Glucosinolate biosynthesis in Lactobacillus delbrueckii subsp. bulgaricus (strain ND02)
Subsystem of Path2Models BMID000000141793, a genome-scale metabolic model of Lactobacillus delbrueckii subsp. bulgaricus (strain ND02). It holds 3 reactions and 1 gene.
The model assigns no subsystems; reactions are grouped by the KEGG pathway of their KEGG reaction, so a group may be only a fragment of its pathway. Arrows are two-way because the pipeline did not curate directions.

reaction | equation | compartment | EC | gene rule | PMID
MNXR32586_i: L-Valine:2-oxoglutarate aminotransferase | 3-methyl-2-oxobutanoate + L-glutamate <-> L-valine zwitterion + 2-oxoglutarate | intracellular | 2.6.1.42, 2.6.1.6 | LDBND_1251 | -
MNXR31743_i: L-Isoleucine:2-oxoglutarate aminotransferase | 2-oxoglutarate + L-isoleucine zwitterion <-> (S)-3-methyl-2-oxovalerate + L-glutamate | intracellular | 2.6.1.42, 2.6.1.67 | LDBND_1251 | -
MNXR31792_i: L-Leucine:2-oxoglutarate aminotransferase | 4-methyl-2-oxopentanoate + L-glutamate <-> L-leucine zwitterion + 2-oxoglutarate | intracellular | 2.6.1.42, 2.6.1.6, 2.6.1.67 | LDBND_1251 | -